A KEGG organism pathway
Organism: Lelliottia sp. WB101 (Prokaryotes > Bacteria > Enterobacteria > Lelliottia) (part 2 of 2)
The steps and any description are KEGG's general ones. This genome's genes are matched to them by orthology.

Reaction sequence 10:
3) UTP => CTP. ATP + UTP + Ammonia <=> ADP + Orthophosphate + CTP (R00571, EC 6.3.4.2). Catalysed by CTP synthase: pyrG (DAI21_09390). Alternatively: ATP + UTP + L-Glutamine + H2O <=> ADP + Orthophosphate + CTP + L-Glutamate (R00573, EC 6.3.4.2). Catalysed by CTP synthase: pyrG.
4) CTP <=> CDP. ATP + CDP <=> ADP + CTP (R00570, EC 2.7.4.6). Catalysed by nucleoside-diphosphate kinase: DAI21_11040.

Reaction sequence 11:
1) L-Valine <=> 3-Methyl-2-oxobutanoic acid. L-Valine + 2-Oxoglutarate <=> 3-Methyl-2-oxobutanoic acid + L-Glutamate (R01214, EC 2.6.1.42). Catalysed by branched-chain amino acid aminotransferase: DAI21_05165.
2) 3-Methyl-2-oxobutanoic acid => 2-Dehydropantoate. 5,10-Methylenetetrahydrofolate + 3-Methyl-2-oxobutanoic acid + H2O <=> Tetrahydrofolate + 2-Dehydropantoate (R01226, EC 2.1.2.11). Catalysed by 3-methyl-2-oxobutanoate hydroxymethyltransferase: panB (DAI21_00525).
3) 2-Dehydropantoate => (R)-Pantoate. (R)-Pantoate + NADP+ <=> 2-Dehydropantoate + NADPH + H+ (R02472, EC 1.1.1.169). Catalysed by 2-dehydropantoate 2-reductase: DAI21_14260, DAI21_21700.
4) New starting compound: L-Aspartate => beta-Alanine. L-Aspartate <=> beta-Alanine + CO2 (R00489, EC 4.1.1.11). Catalysed by aspartate 1-decarboxylase: panD (DAI21_00535).
5) (R)-Pantoate + beta-Alanine => Pantothenate. ATP + (R)-Pantoate + beta-Alanine <=> AMP + Diphosphate + Pantothenate (R02473, EC 6.3.2.1). Catalysed by pantoate--beta-alanine ligase: DAI21_00530.

Reaction sequence 12:
1) Pantothenate => D-4'-Phosphopantothenate. ATP + Pantothenate <=> ADP + D-4'-Phosphopantothenate (R03018, EC 2.7.1.33). Catalysed by type I pantothenate kinase: DAI21_03380.
2) D-4'-Phosphopantothenate => (R)-4'-Phosphopantothenoyl-L-cysteine. CTP + D-4'-Phosphopantothenate + L-Cysteine <=> CMP + Diphosphate + (R)-4'-Phosphopantothenoyl-L-cysteine (R04231, EC 6.3.2.5). Catalysed by phosphopantothenoylcysteine decarboxylase / phosphopantothenate---cysteine ligase: coaBC (DAI21_03895).
3) (R)-4'-Phosphopantothenoyl-L-cysteine => Pantetheine 4'-phosphate. (R)-4'-Phosphopantothenoyl-L-cysteine <=> Pantetheine 4'-phosphate + CO2 (R03269, EC 4.1.1.36). Catalysed by phosphopantothenoylcysteine decarboxylase / phosphopantothenate---cysteine ligase: coaBC.
4) Pantetheine 4'-phosphate => Dephospho-CoA. ATP + Pantetheine 4'-phosphate <=> Diphosphate + Dephospho-CoA (R03035, EC 2.7.7.3). Catalysed by pantetheine-phosphate adenylyltransferase: DAI21_03870.
5) Dephospho-CoA => CoA. ATP + Dephospho-CoA <=> ADP + CoA (R00130, EC 2.7.1.24). Catalysed by dephospho-CoA kinase: DAI21_00690.

Reaction sequence 13:
1) Pimeloyl-[acyl-carrier protein] => 8-Amino-7-oxononanoate. Pimeloyl-[acyl-carrier protein] + L-Alanine <=> 8-Amino-7-oxononanoate + Acyl-carrier protein + CO2 (R10124, EC 2.3.1.47). Catalysed by 8-amino-7-oxononanoate synthase: bioF (DAI21_19950).
2) New starting compound: Pimeloyl-CoA => 8-Amino-7-oxononanoate. Pimeloyl-CoA + L-Alanine <=> 8-Amino-7-oxononanoate + CoA + CO2 (R03210, EC 2.3.1.47). Catalysed by 8-amino-7-oxononanoate synthase: bioF.
3) 8-Amino-7-oxononanoate => 7,8-Diaminononanoate. S-Adenosyl-L-methionine + 8-Amino-7-oxononanoate <=> S-Adenosyl-4-methylthio-2-oxobutanoate + 7,8-Diaminononanoate (R03231, EC 2.6.1.62). Catalysed by adenosylmethionine---8-amino-7-oxononanoate aminotransferase: DAI21_19960.
4) 7,8-Diaminononanoate => Dethiobiotin. ATP + 7,8-Diaminononanoate + CO2 <=> ADP + Orthophosphate + Dethiobiotin (R03182, EC 6.3.3.3). Catalysed by dethiobiotin synthetase: DAI21_16360, DAI21_19940.
5) Dethiobiotin => Biotin. Dethiobiotin + Sulfur donor + 2 S-Adenosyl-L-methionine + 2 e- + 2 H+ <=> Biotin + 2 L-Methionine + 2 5'-Deoxyadenosine (R01078, EC 2.8.1.6). Catalysed by biotin synthase: DAI21_19955.

Reaction sequence 14:
1) GTP => (8S)-3',8-Cyclo-7,8-dihydroguanosine 5'-triphosphate. GTP + S-Adenosyl-L-methionine + Reduced acceptor <=> (8S)-3',8-Cyclo-7,8-dihydroguanosine 5'-triphosphate + 5'-Deoxyadenosine + L-Methionine + Acceptor (R09394, EC 4.1.99.22). Catalysed by GTP 3',8-cyclase: DAI21_19915.
2) (8S)-3',8-Cyclo-7,8-dihydroguanosine 5'-triphosphate => Precursor Z. (8S)-3',8-Cyclo-7,8-dihydroguanosine 5'-triphosphate + H2O <=> Precursor Z + Diphosphate (R11372, EC 4.6.1.17). Catalysed by cyclic pyranopterin monophosphate synthase: moaC (DAI21_19905).
3) Precursor Z => Molybdopterin. Precursor Z + 2 Thiocarboxy-[sulfur-carrier protein] <=> Molybdopterin + 2 Sulfur-carrier protein (R09395, EC 2.8.1.12). Catalysed by molybdopterin synthase catalytic subunit: DAI21_19895.
4) Molybdopterin => Adenylated molybdopterin. ATP + Molybdopterin <=> Diphosphate + Adenylated molybdopterin (R09726, EC 2.7.7.75). Catalysed by molybdopterin adenylyltransferase: moaB (DAI21_19910); molybdopterin adenylyltransferase: DAI21_01095.
5) Adenylated molybdopterin => Molybdoenzyme molybdenum cofactor. Adenylated molybdopterin + Molybdate <=> Molybdoenzyme molybdenum cofactor + AMP + H2O (R09735, EC 2.10.1.1). Catalysed by molybdopterin molybdotransferase: DAI21_19580.

Reaction sequence 15:
1) IMP => N6-(1,2-Dicarboxyethyl)-AMP. GTP + IMP + L-Aspartate <=> GDP + Orthophosphate + N6-(1,2-Dicarboxyethyl)-AMP (R01135, EC 6.3.4.4). Catalysed by adenylosuccinate synthase: DAI21_02185.
2) N6-(1,2-Dicarboxyethyl)-AMP => AMP. N6-(1,2-Dicarboxyethyl)-AMP <=> Fumarate + AMP (R01083, EC 4.3.2.2). Catalysed by adenylosuccinate lyase: DAI21_18210.
3) AMP => ADP. ATP + AMP <=> 2 ADP (R00127, EC 2.7.4.3). Catalysed by adenylate kinase: DAI21_21365.
4) ADP => ATP. ATP + NDP <=> ADP + Nucleoside triphosphate (R00331, EC 2.7.4.6). Catalysed by nucleoside-diphosphate kinase: DAI21_11040.

Reaction sequence 16:
1) Octanoyl-[acp] => [Lipoyl-carrier protein E2]-N6-octanoyl-L-lysine. Octanoyl-[acp] + Lipoyl-carrier protein E2 <=> [Lipoyl-carrier protein E2]-N6-octanoyl-L-lysine + Acyl-carrier protein (R12427, EC 2.3.1.181). Catalysed by lipoyl(octanoyl) transferase: DAI21_20635.
2) [Lipoyl-carrier protein E2]-N6-octanoyl-L-lysine => Enzyme N6-(dihydrolipoyl)lysine. [Lipoyl-carrier protein E2]-N6-octanoyl-L-lysine + [Fe-S] cluster scaffold protein carrying a [4Fe-4S]2+ cluster + 2 S-Adenosyl-L-methionine + 2 Reduced [2Fe-2S] ferredoxin + 8 H+ <=> Enzyme N6-(dihydrolipoyl)lysine + [Fe-S] cluster scaffold protein + 2 Hydrogen sulfide + 4 Fe2+ + 2 L-Methionine + 2 5'-Deoxyadenosine + 2 Oxidized [2Fe-2S] ferredoxin (R12423, EC 2.8.1.8). Catalysed by lipoyl synthase: lipA (DAI21_20645).
3) From the substrate of step 1: Octanoyl-[acp] => [Glycine cleavage system H]-N6-octanoyl-L-lysine. Octanoyl-[acp] + Glycine cleavage system H <=> [Glycine cleavage system H]-N6-octanoyl-L-lysine + Acyl-carrier protein (R12428, EC 2.3.1.181). Catalysed by lipoyl(octanoyl) transferase: DAI21_20635.
4) [Glycine cleavage system H]-N6-octanoyl-L-lysine => Dihydrolipoylprotein. [Glycine cleavage system H]-N6-octanoyl-L-lysine + [Fe-S] cluster scaffold protein carrying a [4Fe-4S]2+ cluster + 2 S-Adenosyl-L-methionine + 2 Reduced [2Fe-2S] ferredoxin + 8 H+ <=> Dihydrolipoylprotein + [Fe-S] cluster scaffold protein + 2 Hydrogen sulfide + 4 Fe2+ + 2 L-Methionine + 2 5'-Deoxyadenosine + 2 Oxidized [2Fe-2S] ferredoxin (R12424, EC 2.8.1.8). Catalysed by lipoyl synthase: lipA.

Reaction sequence 17:
1) L-Glutamate => gamma-L-Glutamyl-L-cysteine. ATP + L-Glutamate + L-Cysteine <=> ADP + Orthophosphate + gamma-L-Glutamyl-L-cysteine (R00894, EC 6.3.2.2). Catalysed by glutamate---cysteine ligase: gshA (DAI21_09790).
2) gamma-L-Glutamyl-L-cysteine => Glutathione. ATP + gamma-L-Glutamyl-L-cysteine + Glycine <=> ADP + Orthophosphate + Glutathione (R00497, EC 6.3.2.3). Catalysed by glutathione synthase: DAI21_08730.

Reaction sequence 18 (genes listed for only part of it):
1) L-Glutamate => L-Glutamyl-tRNA(Glu). tRNA(Glu) + L-Glutamate + ATP <=> L-Glutamyl-tRNA(Glu) + Diphosphate + AMP (R05578, EC 6.1.1.17). Catalysed by glutamyl-tRNA synthetase: DAI21_11540.
2) L-Glutamyl-tRNA(Glu) => (S)-4-Amino-5-oxopentanoate. Reaction R04109 (DAI21_14405), as in step 1 of reaction sequence 6.
3) (S)-4-Amino-5-oxopentanoate => 5-Aminolevulinate. Reaction R02272 (hemL), as in step 2 of reaction sequence 6.
4) 5-Aminolevulinate => Porphobilinogen. Reaction R00036 (DAI21_22005), as in step 3 of reaction sequence 6.
5) Porphobilinogen => Hydroxymethylbilane. Reaction R00084 (DAI21_05310), as in step 4 of reaction sequence 6.
6) Hydroxymethylbilane => Uroporphyrinogen III. Reaction R03165 (DAI21_05305), as in step 5 of reaction sequence 6.
7) Uroporphyrinogen III => Coproporphyrinogen III. Uroporphyrinogen III <=> Coproporphyrinogen III + 4 CO2 (R03197, EC 4.1.1.37). Catalysed by uroporphyrinogen decarboxylase: DAI21_03250.
8) Coproporphyrinogen III => Protoporphyrinogen IX. Coproporphyrinogen III + Oxygen <=> Protoporphyrinogen IX + 2 CO2 + 2 H2O (R03220, EC 1.3.3.3). Catalysed by coproporphyrinogen III oxidase: DAI21_11400. Alternatively: Coproporphyrinogen III + 2 S-Adenosyl-L-methionine <=> Protoporphyrinogen IX + 2 CO2 + 2 L-Methionine + 2 5'-Deoxyadenosine (R06895, EC 1.3.98.3). Catalysed by oxygen-independent coproporphyrinogen III oxidase: hemN (DAI21_04650).
9) Protoporphyrinogen IX => Protoporphyrin. Reaction R03222 or R09489 or R12605. No gene is listed for this step.
10) Protoporphyrin => Heme. Protoporphyrin + Fe2+ <=> Heme + 2 H+ (R00310, EC 4.98.1.1). Catalysed by protoporphyrin/coproporphyrin ferrochelatase: DAI21_21360.

Reaction sequence 19 (genes listed for only part of it):
1) Chorismate <=> Isochorismate. Reaction R01717. No gene is listed for this step.
2) Isochorismate => 2-Succinyl-5-enolpyruvyl-6-hydroxy-3-cyclohexene-1-carboxylate. Isochorismate + 2-Oxoglutarate <=> 2-Succinyl-5-enolpyruvyl-6-hydroxy-3-cyclohexene-1-carboxylate + CO2 (R08165, EC 2.2.1.9). Catalysed by 2-succinyl-5-enolpyruvyl-6-hydroxy-3-cyclohexene-1-carboxylate synthase: DAI21_12005.
3) 2-Succinyl-5-enolpyruvyl-6-hydroxy-3-cyclohexene-1-carboxylate => (1R,6R)-6-Hydroxy-2-succinylcyclohexa-2,4-diene-1-carboxylate. 2-Succinyl-5-enolpyruvyl-6-hydroxy-3-cyclohexene-1-carboxylate <=> (1R,6R)-6-Hydroxy-2-succinylcyclohexa-2,4-diene-1-carboxylate + Pyruvate (R08166, EC 4.2.99.20). Catalysed by 2-succinyl-6-hydroxy-2,4-cyclohexadiene-1-carboxylate synthase: DAI21_12010.
4) (1R,6R)-6-Hydroxy-2-succinylcyclohexa-2,4-diene-1-carboxylate => 2-Succinylbenzoate. 2-Succinylbenzoate + H2O <=> (1R,6R)-6-Hydroxy-2-succinylcyclohexa-2,4-diene-1-carboxylate (R04031, EC 4.2.1.113). Catalysed by o-succinylbenzoate synthase: DAI21_12020.
5) 2-Succinylbenzoate => 2-Succinylbenzoyl-CoA. ATP + 2-Succinylbenzoate + CoA <=> AMP + Diphosphate + 2-Succinylbenzoyl-CoA (R04030, EC 6.2.1.26). Catalysed by o-succinylbenzoate---CoA ligase: DAI21_12025.
6) 2-Succinylbenzoyl-CoA => 1,4-Dihydroxy-2-naphthoyl-CoA. 2-Succinylbenzoyl-CoA <=> 1,4-Dihydroxy-2-naphthoyl-CoA + H2O (R07263, EC 4.1.3.36). Catalysed by naphthoate synthase: DAI21_12015.
7) 1,4-Dihydroxy-2-naphthoyl-CoA => 1,4-Dihydroxy-2-naphthoate. 1,4-Dihydroxy-2-naphthoyl-CoA + H2O <=> 1,4-Dihydroxy-2-naphthoate + CoA (R07262, EC 3.1.2.28). Catalysed by 1,4-dihydroxy-2-naphthoyl-CoA hydrolase: DAI21_17140.
8) 1,4-Dihydroxy-2-naphthoate + all-trans-Polyprenyl diphosphate => Demethylmenaquinol. all-trans-Polyprenyl diphosphate + 1,4-Dihydroxy-2-naphthoate <=> Demethylmenaquinol + Diphosphate + CO2 (R10757, EC 2.5.1.74). Catalysed by 1,4-dihydroxy-2-naphthoate polyprenyltransferase: DAI21_04915.
9) Demethylmenaquinol => Menaquinol. Demethylmenaquinol + S-Adenosyl-L-methionine <=> Menaquinol + S-Adenosyl-L-homocysteine (R09736, EC 2.1.1.163). Catalysed by demethylmenaquinone methyltransferase / 2-methoxy-6-polyprenyl-1,4-benzoquinol methylase: DAI21_05455.

Reaction sequence 20 (genes listed for only part of it):
1) L-Aspartate => Iminoaspartate. L-Aspartate + Oxygen <=> Iminoaspartate + Hydrogen peroxide (R00481, EC 1.4.3.16). Catalysed by L-aspartate oxidase: DAI21_10760.
2) Iminoaspartate => Quinolinate. Reaction R04292. No gene is listed for this step.
3) Quinolinate => Nicotinate D-ribonucleotide. Nicotinate D-ribonucleotide + Diphosphate + CO2 <=> Quinolinate + 5-Phospho-alpha-D-ribose 1-diphosphate (R03348, EC 2.4.2.19). Catalysed by nicotinate-nucleotide pyrophosphorylase (carboxylating): DAI21_00665.
4) Nicotinate D-ribonucleotide => Deamino-NAD+. ATP + Nicotinate D-ribonucleotide <=> Diphosphate + Deamino-NAD+ (R03005, EC 2.7.7.18). Catalysed by nicotinate-nucleotide adenylyltransferase: DAI21_20595.
5) Deamino-NAD+ => NAD+. ATP + Deamino-NAD+ + Ammonia <=> AMP + Diphosphate + NAD+ (R00189, EC 6.3.1.5). Catalysed by NAD+ synthase: nadE (DAI21_17715).

Reaction sequence 21 (genes listed for only part of it):
1) Tetrahydrofolate => 5,10-Methylenetetrahydrofolate. 5,10-Methylenetetrahydrofolate + Glycine + H2O <=> Tetrahydrofolate + L-Serine (R00945, EC 2.1.2.1). Catalysed by glycine hydroxymethyltransferase: DAI21_10915.
2) 5,10-Methylenetetrahydrofolate <=> 5,10-Methenyltetrahydrofolate. 5,10-Methylenetetrahydrofolate + NADP+ <=> 5,10-Methenyltetrahydrofolate + NADPH (R01220, EC 1.5.1.5). Catalysed by methylenetetrahydrofolate dehydrogenase (NADP+) / methenyltetrahydrofolate cyclohydrolase: DAI21_21200.
3) 5,10-Methenyltetrahydrofolate <=> 10-Formyltetrahydrofolate. 5,10-Methenyltetrahydrofolate + H2O <=> 10-Formyltetrahydrofolate + H+ (R01655, EC 3.5.4.9). Catalysed by methylenetetrahydrofolate dehydrogenase (NADP+) / methenyltetrahydrofolate cyclohydrolase: DAI21_21200.
4) 10-Formyltetrahydrofolate => Tetrahydrofolate. Reaction R00943. No gene is listed for this step.

Further reactions:
* Cob(II)yrinate a,c diamide => Adenosyl cobyrinate a,c diamide. 2 ATP + 2 Cob(II)yrinate a,c diamide + [Reduced NADPH---hemoprotein reductase] <=> 2 Triphosphate + 2 Adenosyl cobyrinate a,c diamide + [Oxidized NADPH---hemoprotein reductase] (R12184, EC 2.5.1.17). Catalysed by cob(I)alamin adenosyltransferase: cobO (DAI21_14730).
* Coproporphyrin III => Fe-coproporphyrin III. Fe-coproporphyrin III + 2 H+ <=> Coproporphyrin III + Fe2+ (R11329, EC 4.99.1.9). Catalysed by protoporphyrin/coproporphyrin ferrochelatase: DAI21_21360.
* D-Fructose 6-phosphate => D-Mannose 6-phosphate. D-Mannose 6-phosphate <=> D-Fructose 6-phosphate (R00772, EC 5.3.1.8). Catalysed by mannose-6-phosphate isomerase: DAI21_16655.
* D-Glucose 1-phosphate => UDP-glucose. UTP + D-Glucose 1-phosphate <=> Diphosphate + UDP-glucose (R00289, EC 2.7.7.9). Catalysed by UTP--glucose-1-phosphate uridylyltransferase: DAI21_12810, galU (DAI21_14540).
* UDP-glucose => UDP-glucuronate. UDP-glucose + H2O + 2 NAD+ <=> UDP-glucuronate + 2 NADH + 2 H+ (R00286, EC 1.1.1.22). Catalysed by UDPglucose 6-dehydrogenase: DAI21_12885.
* Thiamin monophosphate => Thiamine. Thiamin monophosphate + H2O <=> Thiamine + Orthophosphate (R02135, EC 3.1.3.1). Catalysed by alkaline phosphatase: DAI21_21940.
* 8-Amino-7-(carboxyamino)nonanoate => Dethiobiotin. 8-Amino-7-(carboxyamino)nonanoate + ATP <=> Dethiobiotin + ADP + Orthophosphate (R12934, EC 6.3.3.3). Catalysed by dethiobiotin synthetase: DAI21_16360, DAI21_19940.
* Chorismate => 4-Amino-4-deoxychorismate. Chorismate + L-Glutamine <=> 4-Amino-4-deoxychorismate + L-Glutamate (R01716, EC 2.6.1.85). Catalysed by para-aminobenzoate synthetase component II: DAI21_06380; para-aminobenzoate synthetase component I: pabB (DAI21_13975).
* 4-Amino-4-deoxychorismate => 4-Aminobenzoate. 4-Amino-4-deoxychorismate <=> 4-Aminobenzoate + Pyruvate (R05553, EC 4.1.3.38). Catalysed by 4-amino-4-deoxychorismate lyase: DAI21_18380.
* Phylloquinone => Phylloquinol. Phylloquinone + NADH + H+ <=> Phylloquinol + NAD+ (R03816, EC 1.6.5.2). Catalysed by NAD(P)H dehydrogenase (quinone): DAI21_08980; NAD(P)H dehydrogenase (quinone): DAI21_18825; NAD(P)H dehydrogenase (quinone): DAI21_02030.
* Heme => Heme O. Heme + H2O + trans,trans-Farnesyl diphosphate <=> Heme O + Diphosphate (R07411, EC 2.5.1.141). Catalysed by heme o synthase: DAI21_21685.
* GTP => 7,8-Dihydroneopterin 3'-triphosphate. GTP + H2O <=> 7,8-Dihydroneopterin 3'-triphosphate + Formate (R00424, EC 3.5.4.16). Catalysed by GTP cyclohydrolase IA: DAI21_12340.
* 7,8-Dihydroneopterin 3'-triphosphate => 6-Pyruvoyltetrahydropterin. 7,8-Dihydroneopterin 3'-triphosphate <=> 6-Pyruvoyltetrahydropterin + Triphosphate (R04286, EC 4.2.3.12). Catalysed by 6-pyruvoyltetrahydropterin/6-carboxytetrahydropterin synthase: queD (DAI21_09420).
* 4-Methyl-5-(2-phosphooxyethyl)thiazole + 4-Amino-5-hydroxymethyl-2-methylpyrimidine diphosphate => Thiamin monophosphate. 4-Amino-5-hydroxymethyl-2-methylpyrimidine diphosphate + 4-Methyl-5-(2-phosphooxyethyl)thiazole <=> Diphosphate + Thiamin monophosphate (R03223, EC 2.5.1.3). Catalysed by thiamine-phosphate pyrophosphorylase: DAI21_03270.
* Menaquinone => Menaquinol. Menaquinone + H+ + NADH <=> Menaquinol + NAD+ (R02964, EC 1.6.5.2). Catalysed by NAD(P)H dehydrogenase (quinone): DAI21_08980; NAD(P)H dehydrogenase (quinone): DAI21_18825; NAD(P)H dehydrogenase (quinone): DAI21_02030.
* NAD+ => NADP+. ATP + NAD+ <=> ADP + NADP+ (R00104, EC 2.7.1.23). Catalysed by NAD+ kinase: DAI21_10370.
* Dihydrofolate <=> Folate. Dihydrofolate + NAD+ <=> Folate + NADH + H+ (R02235, EC 1.5.1.3). Catalysed by dihydrofolate reductase: DAI21_00950.
* Folate => Tetrahydrofolate. Tetrahydrofolate + 2 NAD+ <=> Folate + 2 NADH + 2 H+ (R00937, EC 1.5.1.3). Catalysed by dihydrofolate reductase: DAI21_00950.
* Tetrahydrofolate <=> THF-L-glutamate. ATP + Tetrahydrofolate + L-Glutamate <=> ADP + Orthophosphate + THF-L-glutamate (R00942, EC 6.3.2.17). Catalysed by dihydrofolate synthase / folylpolyglutamate synthase: DAI21_11755.
* Folate => Tetrahydrofolate. Tetrahydrofolate + 2 NADP+ <=> Folate + 2 NADPH + 2 H+ (R00940, EC 1.5.1.3). Catalysed by dihydrofolate reductase: DAI21_00950.
* Dihydrofolate <=> Folate. Dihydrofolate + NADP+ <=> Folate + NADPH + H+ (R02236, EC 1.5.1.3). Catalysed by dihydrofolate reductase: DAI21_00950.
* UDP-glucuronate <=> UDP-D-galacturonate (R01385, EC 5.1.3.6). Catalysed by UDP-glucuronate 4-epimerase: DAI21_12890.
* 4-Amino-5-hydroxymethyl-2-methylpyrimidine => 4-Amino-2-methyl-5-(phosphooxymethyl)pyrimidine. ATP + 4-Amino-5-hydroxymethyl-2-methylpyrimidine <=> ADP + 4-Amino-2-methyl-5-(phosphooxymethyl)pyrimidine (R03471, EC 2.7.1.49). Catalysed by hydroxymethylpyrimidine/phosphomethylpyrimidine kinase: thiD.
* Enzyme N6-(dihydrolipoyl)lysine <=> Enzyme N6-(lipoyl)lysine. Enzyme N6-(dihydrolipoyl)lysine + NAD+ <=> Enzyme N6-(lipoyl)lysine + NADH + H+ (R07618, EC 1.8.1.4). Catalysed by dihydrolipoyl dehydrogenase: lpdA (DAI21_00620).
* Pyridoxal <=> Pyridoxal phosphate. ATP + Pyridoxal <=> ADP + Pyridoxal phosphate (R00174, EC 2.7.1.35). Catalysed by pyridoxine kinase: pdxK (DAI21_11455), DAI21_16760.
* L-Methionine => S-Adenosyl-L-methionine. Orthophosphate + Diphosphate + S-Adenosyl-L-methionine <=> ATP + L-Methionine + H2O (R00177, EC 2.5.1.6). Catalysed by S-adenosylmethionine synthetase: metK (DAI21_08755).
* Nicotinamide => Nicotinate. Nicotinamide + H2O <=> Nicotinate + Ammonia (R01268, EC 3.5.1.19). Catalysed by nicotinamidase/pyrazinamidase: DAI21_17845.
* Nicotinate => Nicotinate D-ribonucleotide. Nicotinate D-ribonucleotide + Diphosphate + ADP + Orthophosphate <=> Nicotinate + 5-Phospho-alpha-D-ribose 1-diphosphate + ATP + H2O + H+ (R01724, EC 6.3.4.21). Catalysed by nicotinate phosphoribosyltransferase: pncB (DAI21_19065).
* Cob(I)alamin => Cobamide coenzyme. ATP + Cob(I)alamin <=> Triphosphate + Cobamide coenzyme (R01492, EC 2.5.1.17). Catalysed by cob(I)alamin adenosyltransferase: cobO.
* Pyridoxine <=> Pyridoxine phosphate. ATP + Pyridoxine <=> ADP + Pyridoxine phosphate (R01909, EC 2.7.1.35). Catalysed by pyridoxine kinase: pdxK, DAI21_16760.
* L-Cysteine => [Enzyme]-S-sulfanylcysteine. [Enzyme]-cysteine + L-Cysteine <=> [Enzyme]-S-sulfanylcysteine + L-Alanine (R07460, EC 2.8.1.7). Catalysed by cysteine desulfurase: DAI21_10965.
* Octanoic acid => [Lipoyl-carrier protein E2]-N6-octanoyl-L-lysine. ATP + Octanoic acid + Lipoyl-carrier protein E2 <=> [Lipoyl-carrier protein E2]-N6-octanoyl-L-lysine + AMP + Diphosphate (R12429, EC 6.3.1.20). Catalysed by lipoate---protein ligase: lplA (DAI21_01235).
* 7,8-Dihydrobiopterin => Tetrahydrobiopterin. Tetrahydrobiopterin + NADP+ <=> 7,8-Dihydrobiopterin + NADPH + H+ (R11765, EC 1.5.1.3). Catalysed by dihydrofolate reductase: DAI21_00950.
* THF-polyglutamate <=> THF-polyglutamate. ATP + THF-polyglutamate(n) + L-Glutamate <=> ADP + Orthophosphate + THF-polyglutamate(n+1) (R04241, EC 6.3.2.17). Catalysed by dihydrofolate synthase / folylpolyglutamate synthase: DAI21_11755.

Other genes on the map:
* DAI21_07445: hypothetical protein [K24843]

Name of this pathway: Biosynthesis of cofactors - Lelliottia sp. WB101
KEGG pathway lew01240

Modules complete in this genome:
* Riboflavin biosynthesis, plants and bacteria, GTP => riboflavin/FMN/FAD (M00125)
* Tetrahydrofolate biosynthesis, GTP => THF (M00126)
* Thiamine biosynthesis, prokaryotes, AIR (+ DXP/tyrosine) => TMP/TPP (M00127)
* Adenine ribonucleotide biosynthesis, IMP => ADP,ATP (M00049)
* De novo pyrimidine biosynthesis, glutamine (+ PRPP) => UMP (M00051)
* Pyrimidine ribonucleotide biosynthesis, UMP => UDP/UTP,CDP/CTP (M00052)
* Ubiquinone biosynthesis, prokaryotes, chorismate (+ polyprenyl-PP) => ubiquinol (M00117)
* Glutathione biosynthesis, glutamate => glutathione (M00118)
* Pantothenate biosynthesis, valine/L-aspartate => pantothenate (M00119)
* Coenzyme A biosynthesis, pantothenate => CoA (M00120)
* Biotin biosynthesis, pimeloyl-ACP/CoA => biotin (M00123)
* Pyridoxal phosphate biosynthesis, erythrose-4P => pyridoxal-P (M00124)
* Pimeloyl-ACP biosynthesis, BioC-BioH pathway, malonyl-ACP => pimeloyl-ACP (M00572)
* Siroheme biosynthesis, glutamyl-tRNA => siroheme (M00846)
* Lipoic acid biosynthesis, plants and bacteria, octanoyl-ACP => dihydrolipoyl-E2/H (M00881)
* Molybdenum cofactor biosynthesis, GTP => molybdenum cofactor (M00880)
* Ubiquinone biosynthesis, O2-independent, prokaryotes, chorismate (+ polyprenyl-PP) => ubiquinol (M00989)
